One subsystem of The Consensus Genome-Scale Metabolic Model of Yeast (ModelSEED/ModelSEEDDatabase), a genome-scale metabolic model of an organism or community that the file does not name: 19 reactions and 40 genes.

- H2O + trehalose -> 2 D-glucose in the vacuole. alpha,alpha-trehalase (EC 3.2.1.28), encoded by COBRAProtein886 [ATH1] or COBRAProtein965 [NTH2].
- H2O + maltose -> 2 D-glucose in the cytoplasm. alpha-glucosidase (EC 3.2.1.10, 3.2.1.20), encoded by COBRAProtein96 [MAL32] or COBRAProtein384 [IMA1] or COBRAProtein386 [MAL12] or COBRAProtein452 [IMA3] or COBRAProtein486 [IMA5] or COBRAProtein488 [IMA4].
- ATP + D-glucose -> ADP + D-glucose 6-phosphate + H+ in the cytoplasm. hexokinase (D-glucose:ATP) (EC 2.7.1.1, 2.7.1.2), encoded by COBRAProtein935 [YLR446W] or COBRAProtein104 [GLK1] or COBRAProtein302 [HXK1] or COBRAProtein333 [HXK2]. PMID 6394965.
- D-glucose 6-phosphate + UDP-D-glucose -> alpha,alpha-trehalose 6-phosphate + H+ + UDP in the cytoplasm. alpha,alpha-trehalose-phosphate synthase (UDP-forming) (EC 2.4.1.15, 3.1.3.12), encoded by (COBRAProtein63 [TPS1] and COBRAProtein171 [TPS2] and COBRAProtein661 [TSL1]) or (COBRAProtein63 [TPS1] and COBRAProtein171 [TPS2] and COBRAProtein701 [TPS3]). PMID 21623372.
- alpha,alpha-trehalose 6-phosphate + H2O -> phosphate + trehalose in the cytoplasm. trehalose-phosphatase (EC 2.4.1.15, 3.1.3.12), encoded by (COBRAProtein63 [TPS1] and COBRAProtein171 [TPS2] and COBRAProtein661 [TSL1]) or (COBRAProtein63 [TPS1] and COBRAProtein171 [TPS2] and COBRAProtein701 [TPS3]). PMID 21623372.
- H2O + trehalose -> 2 D-glucose in the cytoplasm. alpha,alpha-trehalase (EC 3.2.1.28), encoded by COBRAProtein157 [NTH1]. PMID 8764988.
- D-glucose 6-phosphate <-> D-fructose 6-phosphate in the cytoplasm. glucose-6-phosphate isomerase (EC 5.3.1.9), encoded by COBRAProtein76 [PGI1]. PMID 8435847.
- D-glucose 6-phosphate <-> D-glucose 1-phosphate in the cytoplasm. phosphoglucomutase (EC 5.4.2.2), encoded by COBRAProtein681 [PGM2] or COBRAProtein538 [PGM1]. PMID 18042468, 8119301.
- D-glucose 1-phosphate + H+ + UTP <-> diphosphate + UDP-D-glucose in the cytoplasm. UTP-glucose-1-phosphate uridylyltransferase (EC 2.7.7.9), encoded by COBRAProtein948 [YHL012W] or COBRAProtein527 [UGP1]. PMID 7588797.
- UDP-D-glucose [cytoplasm] -> (1->3)-beta-D-glucan [cell envelope] + H+ [cytoplasm] + UDP [cytoplasm]. 1,3-beta-glucan synthase (EC 2.4.1.34), encoded by COBRAProtein339 [GSC2] or COBRAProtein961 [FKS3] or (COBRAProtein633 [FKS1] and COBRAProtein115 [ELO2]). PMID 7649185.
- H2O + UDP-D-glucose -> glycogen + H+ + UDP in the cytoplasm. glycogen (starch) synthase (EC 2.4.1.11, 2.4.1.186), encoded by (COBRAProtein296 [GSY1] and COBRAProtein476 [GLG2]) or (COBRAProtein296 [GSY1] and COBRAProtein562 [GLG1]) or (COBRAProtein476 [GLG2] and COBRAProtein620 [GSY2]) or (COBRAProtein562 [GLG1] and COBRAProtein620 [GSY2]). PMID 8900126.
- glycogen + H2O -> D-glucose in the cytoplasm. glucan 1,4-alpha-glucosidase (EC 2.4.1.25, 3.2.1.33), encoded by COBRAProtein907 [GDB1]. PMID 11094287.
- glycogen + phosphate -> D-glucose 1-phosphate in the cytoplasm. glycogen phosphorylase (EC 2.4.1.1), encoded by COBRAProtein904 [GPH1].
- (1->3)-beta-D-glucan + H2O -> D-glucose in the extracellular. exo-1,3-beta-glucan glucohydrase (EC 3.2.1.58, 3.2.1.6), encoded by COBRAProtein189 [EXG2] or COBRAProtein382 [BGL2] or COBRAProtein626 [EXG1] or COBRAProtein761 [DSE4] or COBRAProtein815 [SPR1]. PMID 8458852.
- glycogen + H2O -> D-glucose in the vacuole. glucan 1,4-alpha-glucosidase, vacuole (EC 3.2.1.3), encoded by COBRAProtein441 [SGA1]. PMID 11486014.
- ATP + D-fructose -> ADP + D-fructose 6-phosphate + H+ in the cytoplasm. hexokinase (D-fructose:ATP) (EC 2.7.1.1), encoded by COBRAProtein935 [YLR446W] or COBRAProtein302 [HXK1] or COBRAProtein333 [HXK2].
- ATP + D-mannose -> ADP + D-mannose 6-phosphate + H+ in the cytoplasm. hexokinase (D-mannose:ATP) (EC 2.7.1.1), encoded by COBRAProtein935 [YLR446W] or COBRAProtein302 [HXK1] or COBRAProtein333 [HXK2].
- alpha-D-ribose 1-phosphate(2-) <-> ribose-5-phosphate in the cytoplasm. phosphopentomutase (EC 5.4.2.2, 5.4.2.7), encoded by COBRAProtein538 [PGM1] or COBRAProtein681 [PGM2] or COBRAProtein705 [PRM15].
- H2O + sucrose -> D-fructose + D-glucose in the extracellular. sucrose hydrolyzing enxyme (EC 3.2.1.26), encoded by COBRAProtein451 [SUC2].

Genes: COBRAProtein339, COBRAProtein961, COBRAProtein633, COBRAProtein115, COBRAProtein886, COBRAProtein965, COBRAProtein157, COBRAProtein63, COBRAProtein171, COBRAProtein661, COBRAProtein701, COBRAProtein96, COBRAProtein384, COBRAProtein386, COBRAProtein452, COBRAProtein486, COBRAProtein488, COBRAProtein189, COBRAProtein382, COBRAProtein626, COBRAProtein761, COBRAProtein815, COBRAProtein907, COBRAProtein441, COBRAProtein76, COBRAProtein296, COBRAProtein476, COBRAProtein562, COBRAProtein620, COBRAProtein904, COBRAProtein935, COBRAProtein302, COBRAProtein333, COBRAProtein104, COBRAProtein681, COBRAProtein538, COBRAProtein705, COBRAProtein451, COBRAProtein948, COBRAProtein527

Subsystem: Starch and sucrose metabolism